One subsystem of EMBL GEMs Mycoplasma canadense HAZ360 1, a genome-scale metabolic model of Mycoplasma canadense HAZ360 1: 13 reactions.
The model file names no subsystems; reactions are grouped by the subsystem or pathway that their identifiers have in BiGG, VMH, KEGG or MetaCyc, so a group may be only a fragment of its pathway.

- Acyl carrier protein + ATP + Tetradecanoate (n-C14:0) => AMP + Myristoyl-ACP (n-C14:0ACP) + Diphosphate in the cytosol. Acyl-[acyl-carrier-protein] synthetase (n-C14:0) (EC 6.2.1.20), no gene assigned.
- Acyl carrier protein + ATP + Octadecenoate (n-C18:1) => AMP + Cis-octadec-11-enoyl-[acyl-carrier protein] (n-C18:1) + Diphosphate in the cytosol. Acyl-[acyl-carrier-protein] synthetase  (n-C18:1), no gene assigned.
- Acyl carrier protein + ATP + Octadecanoate (n-C18:0) => AMP + Octadecanoyl-ACP (n-C18:0ACP) + Diphosphate in the cytosol. Acyl-[acyl-carrier-protein] synthetase  (n-C18:0) (EC 6.2.1.20), no gene assigned.
- Acyl carrier protein + ATP + Dodecanoate (n-C12:0) => AMP + Dodecanoyl-ACP (n-C12:0ACP) + Diphosphate in the cytosol. Acyl-[acyl-carrier-protein] synthetase  (n-C12:0) (EC 6.2.1.), no gene assigned.
- H2O + Palmitoyl-CoA (n-C16:0CoA) => CoA + H+ + Hexadecanoate (n-C16:0) in the cytosol. Fatty-acid-CoA thioesterase (hexadecanoate) (EC 3.1.2.22), no gene assigned.
- Acyl carrier protein + ATP + Hexadecanoate (n-C16:0) => AMP + Palmitoyl-ACP (n-C16:0ACP) + Diphosphate in the cytosol. Acyl-[acyl-carrier-protein] synthetase  (n-C16:0) (EC 6.2.1.20), no gene assigned.
- ATP [cytosol] + CoA [cytosol] + H+ [periplasm] + Tetradecenoate (n-C14:1) [periplasm] => AMP [cytosol] + H+ [cytosol] + Diphosphate [cytosol] + Tetradecenoyl-CoA (n-C14:1CoA) [cytosol]. Fatty-acid-CoA ligase (tetradecenoate transport via vectoral Co-A coupling), no gene assigned.
- H2O + Tetradecenoyl-CoA (n-C14:1CoA) => CoA + H+ + Tetradecenoate (n-C14:1) in the cytosol. Fatty-acid-CoA thioesterase (tetradecenoate), no gene assigned.
- ATP [cytosol] + CoA [cytosol] + H+ [periplasm] + Hexadecenoate (n-C16:1) [periplasm] => AMP [cytosol] + H+ [cytosol] + Hexadecenoyl-CoA (n-C16:1CoA) [cytosol] + Diphosphate [cytosol]. Fatty-acid-CoA ligase (hexadecenoate transport via vectoral Co-A coupling), no gene assigned.
- H2O + Hexadecenoyl-CoA (n-C16:1CoA) => CoA + H+ + Hexadecenoate (n-C16:1) in the cytosol. Fatty-acid-CoA thioesterase (hexadecenoate), no gene assigned.
- Acyl carrier protein + ATP + Hexadecenoate (n-C16:1) => AMP + Cis-hexadec-9-enoyl-[acyl-carrier protein] (n-C16:1) + Diphosphate in the cytosol. Acyl-[acyl-carrier-protein] synthetase  (n-C16:1), no gene assigned.
- D-Glucose 1-phosphate + H+ + UTP => Diphosphate + UDPglucose in the cytosol. UTP-glucose-1-phosphate uridylyltransferase (irreversible) (EC 2.7.7.9), no gene assigned.
- Undecaprenyl-diphospho-N-acetylmuramoyl-(N-acetylglucosamine)-L-ala-D-glu-meso-2,6-diaminopimeloyl-D-ala-D-ala [cytosol] <=> Undecaprenyl-diphospho-N-acetylmuramoyl-(N-acetylglucosamine)-L-ala-D-glu-meso-2,6-diaminopimeloyl-D-ala-D-ala [extracellular space]. PBP substrate translocator, no gene assigned.

Subsystem: Cell Envelope Biosynthesis